One subsystem of E. coli pgi21h (JBEI/jqmm), a genome-scale metabolic model of Escherichia coli str. K-12 substr. MG1655: 15 reactions and 18 genes.

reaction | equation | compartment | EC | gene rule | PMID
Acetolactate synthase | H + 2 Pyruvate -> S 2 Acetolactate + CO2 | cytosol | 2.2.1.6 | (ilvN and ilvB) or (ilvG and ilvG and ilvM) or (ilvI and ilvH) | -
KARA1i | S 2 Acetolactate + H + Nicotinamide adenine dinucleotide phosphate reduced -> R 2 3 Dihydroxy 3 methylbutanoate + NADP+ | cytosol | - | ilvC | -
Dihydroxy-acid dehydratase (2,3-dihydroxy-3-methylbutanoate) | R 2 3 Dihydroxy 3 methylbutanoate -> 3 Methyl 2 oxobutanoate + H2O | cytosol | 4.2.1.9 | ilvD | -
2-isopropylmalate synthase | 3 Methyl 2 oxobutanoate + Acetyl CoA + H2O -> 3 Carboxy 3 hydroxy 4 methylpentanoate + CoA + H | cytosol | 2.3.3.13 | leuA | -
2-isopropylmalate hydratase | 2 Isopropylmaleate + H2O <-> 3 Carboxy 3 hydroxy 4 methylpentanoate | cytosol | 4.2.1.33 | leuD and leuC | -
Valine transaminase | 2 Oxoglutarate + L Valine <-> 3 Methyl 2 oxobutanoate + L Glutamate | cytosol | 2.6.1.42, 2.6.1.6 | ilvE | -
Isoleucine transaminase | 2 Oxoglutarate + L Isoleucine <-> S 3 Methyl 2 oxopentanoate + L Glutamate | cytosol | 2.6.1.42 | ilvE | -
Leucine transaminase (irreversible) | 4 Methyl 2 oxopentanoate + L Glutamate -> 2 Oxoglutarate + L Leucine | cytosol | 2.6.1.42, 2.6.1.6, 2.6.1.67 | ilvE or tyrB | -
3-isopropylmalate dehydrogenase | 3 Carboxy 2 hydroxy 4 methylpentanoate + NAD+ -> 3 Carboxy 4 methyl 2 oxopentanoate + H + Nicotinamide adenine dinucleotide reduced | cytosol | 1.1.1.85 | leuB | -
2-Oxo-4-methyl-3-carboxypentanoate decarboxylation | 3 Carboxy 4 methyl 2 oxopentanoate + H -> 4 Methyl 2 oxopentanoate + CO2 | cytosol | 1.1.1.85 | leuB | -
3-isopropylmalate dehydratase | 3 Carboxy 2 hydroxy 4 methylpentanoate <-> 2 Isopropylmaleate + H2O | cytosol | 4.2.1.33 | leuD and leuC | -
L-threonine deaminase | L Threonine -> 2 Oxobutanoate + Ammonium | cytosol | 4.3.1.19 | tdcB or sdaA or sdaB or ilvA | -
2-aceto-2-hydroxybutanoate synthase | 2 Oxobutanoate + H + Pyruvate -> S 2 Aceto 2 hydroxybutanoate + CO2 | cytosol | 2.2.1.6 | (ilvN and ilvB) or (ilvG and ilvG and ilvM) or (ilvI and ilvH) | -
KARA2i | S 2 Aceto 2 hydroxybutanoate + H + Nicotinamide adenine dinucleotide phosphate reduced -> R 2 3 Dihydroxy 3 methylpentanoate + NADP+ | cytosol | - | ilvC | -
Dihydroxy-acid dehydratase (2,3-dihydroxy-3-methylpentanoate) | R 2 3 Dihydroxy 3 methylpentanoate -> S 3 Methyl 2 oxopentanoate + H2O | cytosol | 4.2.1.9 | ilvD | -

Genes: ilvN, ilvB, ilvG, ilvM, ilvI, ilvH, ilvD, ilvE, leuB, leuD, leuC, leuA, ilvC, tyrB, tdcB, sdaA, sdaB, ilvA

Subsystem: Valine  Leucine  and Isoleucine Metabolism